One subsystem of AGORA2 Lachnospiraceae bacterium 1 1 57FAA, a genome-scale metabolic model of Lachnospiraceae bacterium 1 1 57FAA, version 2.01: 20 reactions and 15 genes.
Reactions are grouped by the subsystem they have in other AGORA2 strains.

1. 4-amino-4-deoxychorismate synthase, EC 2.6.1.85
   chorismate + L-glutamine => 4-amino-4-deoxychorismate + L-glutamate  (cytoplasm)
   Genes: HMPREF0990_RS08105
   MetaNetX MNXR30623

2. dihydrofolate synthase, EC 6.3.2.12
   ATP + Dihydropteroate + L-glutamate => ADP + 7,8-Dihydrofolate + proton + hydrogenphosphate  (cytoplasm)
   Genes: HMPREF0990_RS01400 and HMPREF0990_RS01400
   MetaNetX MNXR32670

3. dihydrofolate reductase, EC 1.5.1.3
   7,8-Dihydrofolate + Nicotinamide adenine dinucleotide phosphate <=> Folate + Nicotinamide adenine dinucleotide phosphate - reduced  (cytoplasm)
   Genes: HMPREF0990_RS10885 or HMPREF0990_RS12270 or HMPREF0990_RS07975
   MetaNetX MNXR2269

4. Dihydrofolate Reductase, EC 1.5.1.3
   7,8-Dihydrofolate + proton + Nicotinamide adenine dinucleotide phosphate - reduced <=> Nicotinamide adenine dinucleotide phosphate + 5,6,7,8-Tetrahydrofolate  (cytoplasm)
   Genes: HMPREF0990_RS10885 or HMPREF0990_RS12270 or HMPREF0990_RS07975
   Rhea 15012; KEGG R00939; MetaNetX MNXR97401

5. TetrahydrofolateL-glutamate gamma-ligase (ADP-forming), EC 6.3.2.17
   ATP + L-glutamate + 5,6,7,8-Tetrahydrofolate => ADP + proton + hydrogenphosphate + Tetrahydrofolyl-[Glu](2)  (cytoplasm)
   Genes: HMPREF0990_RS01400 and HMPREF0990_RS01400
   MetaNetX MNXR82872

6. Formate-Tetrahydrofolate Ligase, EC 6.3.2.17
   ATP + Formate + 5,6,7,8-Tetrahydrofolate => 10-Formyltetrahydrofolate + ADP + hydrogenphosphate  (cytoplasm)
   Genes: HMPREF0990_RS00165
   MetaNetX MNXR2319

7. Folylpolyglutamate Synthetase (10Fthf), EC 6.3.2.17
   10-Formyltetrahydrofolate + ATP + 4 L-glutamate => 10-formyltetrahydrofolate-[Glu](5) + ADP + 3 Water + proton + hydrogenphosphate  (cytoplasm)
   Genes: HMPREF0990_RS01400 and HMPREF0990_RS01400
   MetaNetX MNXR81305

8. Methenyltetrahydrofolate Cyclohydrolase, EC 3.5.4.9
   Water + 5,10-Methenyltetrahydrofolate <=> 10-Formyltetrahydrofolate + proton  (cytoplasm)
   Genes: HMPREF0990_RS00165 or (HMPREF0990_RS00160 and HMPREF0990_RS00160)
   Rhea 23703; KEGG R01655; MetaNetX MNXR101748

9. alkaline phosphatase (Dihydroneopterin), EC 3.1.3.1
   7,8-dihydroneopterin 3-triphosphate(4-) + 3 Water => Dihydroneopterin + 2 proton + 3 hydrogenphosphate  (cytoplasm)
   Genes: HMPREF0990_RS10100 or HMPREF0990_RS01390
   MetaNetX MNXR603

10. Meso-diaminopimelate D-dehydrogenase, EC 1.4.1.16
   meso-2,6-Diaminoheptanedioate + Water + Nicotinamide adenine dinucleotide phosphate <=> proton + L-2-Amino-6-oxopimelate + Nicotinamide adenine dinucleotide phosphate - reduced + Ammonium  (cytoplasm)
   Genes: HMPREF0990_RS10765
   MetaNetX MNXR93769

11. dihydropteroate synthase, EC 2.5.1.15
   2-Amino-4-hydroxy-6-hydroxymethyl-7,8-dihydropteridine + 4-Aminobenzoate => Dihydropteroate + Water  (cytoplasm)
   Genes: HMPREF0990_RS01385
   MetaNetX MNXR1587

12. 5-Formethyltetrahydrofolate Cyclo-Ligase, EC 6.3.3.2
   5-formyltetrahydrofolate(2-) + ATP => ADP + 5,10-Methenyltetrahydrofolate + hydrogenphosphate  (cytoplasm)
   Genes: HMPREF0990_RS00060
   Rhea 10491; KEGG R02301; MetaNetX MNXR99668

13. Methylenetetrahydrofolate Dehydrogenase (NADP), EC 1.5.1.5
   5,10-Methylenetetrahydrofolate + Nicotinamide adenine dinucleotide phosphate <=> 5,10-Methenyltetrahydrofolate + Nicotinamide adenine dinucleotide phosphate - reduced  (cytoplasm)
   Genes: HMPREF0990_RS00160 and HMPREF0990_RS00160
   Rhea 22815; KEGG R01220; MetaNetX MNXR101749

14. 2-amino-4-hydroxy-6-hydroxymethyldihydropteridine diphosphokinase, EC 2.7.6.3
   2-Amino-4-hydroxy-6-hydroxymethyl-7,8-dihydropteridine + ATP => 2-Amino-4-hydroxy-6-hydroxymethyl-7,8-dihydropteridine diphosphate + AMP + proton  (cytoplasm)
   Genes: HMPREF0990_RS01380
   MetaNetX MNXR55638

15. dihydropteroate synthase, EC 2.5.1.15
   2-Amino-4-hydroxy-6-hydroxymethyl-7,8-dihydropteridine diphosphate + 4-Aminobenzoate => Dihydropteroate + Diphosphate  (cytoplasm)
   Genes: HMPREF0990_RS01385
   MetaNetX MNXR69004

16. methylenetetrahydrofolate reductase NADPH2, EC 1.5.1.20
   5-Methyltetrahydrofolate + Nicotinamide adenine dinucleotide phosphate <=> 2 proton + 5,10-Methylenetetrahydrofolate + Nicotinamide adenine dinucleotide phosphate - reduced  (cytoplasm)
   Genes: HMPREF0990_RS09590
   MetaNetX MNXR3645

17. GTP 7, 8-8, 9-Dihydrolase, EC 3.5.4.16
   GTP + Water => Formamidopyrimidine nucleoside triphosphate  (cytoplasm)
   Genes: HMPREF0990_RS01395
   MetaNetX MNXR2834

18. Formamidopyrimidine Nucleoside Triphosphate 7, 8-8, 9-Dihydrolase, EC 3.5.4.16
   Formamidopyrimidine nucleoside triphosphate + Water => 2,5-Diaminopyrimidine nucleoside triphosphate + Formate + proton  (cytoplasm)
   Genes: HMPREF0990_RS01395
   MetaNetX MNXR85297

19. GTP 7, 8-8, 9-Dihydrolase, EC 3.5.4.16
   2,5-Diaminopyrimidine nucleoside triphosphate => 2,5-Diamino-6-(5-triphosphoryl-3,4-trihydroxy-2-oxopentyl)- amino-4-oxopyrimidine  (cytoplasm)
   Genes: HMPREF0990_RS01395
   MetaNetX MNXR74388

20. 2-Amino-4-Hydroxy-6- (Erythro-1, 2, 3-Trihydroxypropyl) Dihydropteridine Triphosphate 7, 8-8, 9-Dihydrolase, EC 3.5.4.16
   7,8-dihydroneopterin 3-triphosphate(4-) + Water => 2,5-Diamino-6-(5-triphosphoryl-3,4-trihydroxy-2-oxopentyl)- amino-4-oxopyrimidine  (cytoplasm)
   Genes: HMPREF0990_RS01395
   MetaNetX MNXR74304

Subsystem: Folate metabolism